Pathway: Biosynthesis of cofactors - Mycobacterium senriense (part 2 of 2)
KEGG pathway mser01240
Organism: Mycobacterium senriense (Prokaryotes > Bacteria > Actinomycetota > Mycobacterium)
Projected from a reference pathway through KEGG orthologs, so not all of it need apply to this organism.
Only part of this genome's gene assignments is listed here.

Tetrahydrofolate biosynthesis, mediated by ribA and trpF, GTP => THF (module M00840, partly present)
5. 6-(Hydroxymethyl)-7,8-dihydropterin => 6-Hydroxymethyl-7,8-dihydropterin diphosphate. ATP + 6-(Hydroxymethyl)-7,8-dihydropterin <=> AMP + 6-Hydroxymethyl-7,8-dihydropterin diphosphate (R03503, EC 2.7.6.3). Catalysed by 2-amino-4-hydroxy-6-hydroxymethyldihydropteridine diphosphokinase: folK (MTY59_23620).
6. From the product of step 4: 6-(Hydroxymethyl)-7,8-dihydropterin => Dihydropteroate. 6-(Hydroxymethyl)-7,8-dihydropterin + 4-Aminobenzoate <=> Dihydropteroate + H2O (R03066, EC 2.5.1.15). Catalysed by dihydropteroate synthase: folP (MTY59_23600).
7. From the product of step 5: 6-Hydroxymethyl-7,8-dihydropterin diphosphate => Dihydropteroate. 6-Hydroxymethyl-7,8-dihydropterin diphosphate + 4-Aminobenzoate <=> Diphosphate + Dihydropteroate (R03067, EC 2.5.1.15). Catalysed by dihydropteroate synthase: folP.
8. Dihydropteroate => Dihydrofolate. ATP + Dihydropteroate + L-Glutamate <=> ADP + Orthophosphate + Dihydrofolate (R02237, EC 6.3.2.12, 6.3.2.17). Catalysed by dihydrofolate synthase / folylpolyglutamate synthase: folC (MTY59_34760).
9. Dihydrofolate <=> Tetrahydrofolate. Tetrahydrofolate + NAD+ <=> Dihydrofolate + NADH + H+ (R00936, EC 1.5.1.3). Catalysed by dihydrofolate reductase: folA (MTY59_52300). Alternatively: Tetrahydrofolate + NADP+ <=> Dihydrofolate + NADPH + H+ (R00939, EC 1.5.1.3). Catalysed by dihydrofolate reductase: folA.

Riboflavin biosynthesis, plants and bacteria, GTP => riboflavin/FMN/FAD (module M00125, partly present)
1. GTP => 2,5-Diamino-6-(5-phospho-D-ribosylamino)pyrimidin-4(3H)-one. Reaction R00425 (ribBA), as in step 1 of module M00840.
2. 2,5-Diamino-6-(5-phospho-D-ribosylamino)pyrimidin-4(3H)-one => 5-Amino-6-(5'-phosphoribosylamino)uracil. 2,5-Diamino-6-(5-phospho-D-ribosylamino)pyrimidin-4(3H)-one + H2O <=> 5-Amino-6-(5'-phosphoribosylamino)uracil + Ammonia (R03459, EC 3.5.4.26). Catalysed by diaminohydroxyphosphoribosylaminopyrimidine deaminase / 5-amino-6-(5-phosphoribosylamino)uracil reductase: ribG (MTY59_49390).
3. 5-Amino-6-(5'-phosphoribosylamino)uracil => 5-Amino-6-(5'-phospho-D-ribitylamino)uracil. 5-Amino-6-(5'-phospho-D-ribitylamino)uracil + NADP+ <=> 5-Amino-6-(5'-phosphoribosylamino)uracil + NADPH + H+ (R03458, EC 1.1.1.193). Catalysed by diaminohydroxyphosphoribosylaminopyrimidine deaminase / 5-amino-6-(5-phosphoribosylamino)uracil reductase: ribG.
4. 5-Amino-6-(5'-phospho-D-ribitylamino)uracil => 5-Amino-6-(1-D-ribitylamino)uracil. Reaction R07280.
5. New starting compound: D-Ribulose 5-phosphate => L-3,4-Dihydroxybutan-2-one 4-phosphate. D-Ribulose 5-phosphate <=> L-3,4-Dihydroxybutan-2-one 4-phosphate + Formate (R07281, EC 4.1.99.12). Catalysed by 3,4-dihydroxy 2-butanone 4-phosphate synthase / GTP cyclohydrolase II: ribBA.
6. 5-Amino-6-(1-D-ribitylamino)uracil + L-3,4-Dihydroxybutan-2-one 4-phosphate => 6,7-Dimethyl-8-(D-ribityl)lumazine. 5-Amino-6-(1-D-ribitylamino)uracil + L-3,4-Dihydroxybutan-2-one 4-phosphate <=> 6,7-Dimethyl-8-(D-ribityl)lumazine + 2 H2O + Orthophosphate (R04457, EC 2.5.1.78). Catalysed by 6,7-dimethyl-8-ribityllumazine synthase: ribH (MTY59_49300).
7. 6,7-Dimethyl-8-(D-ribityl)lumazine => Riboflavin. 2 6,7-Dimethyl-8-(D-ribityl)lumazine <=> Riboflavin + 5-Amino-6-(1-D-ribitylamino)uracil (R00066, EC 2.5.1.9). Catalysed by riboflavin synthase: ribE (MTY59_49360).
8. Riboflavin => FMN. Reaction R00549.
9. FMN => FAD. Reaction R00161.

De novo pyrimidine biosynthesis, glutamine (+ PRPP) => UMP (module M00051, partly present)
1. L-Glutamine => Carbamoyl phosphate. 2 ATP + L-Glutamine + HCO3- + H2O <=> 2 ADP + Orthophosphate + L-Glutamate + Carbamoyl phosphate (R00575, EC 6.3.5.5). Catalysed by carbamoyl-phosphate synthase large subunit: carB (MTY59_49580); carbamoyl-phosphate synthase small subunit: carA (MTY59_49590).
2. Carbamoyl phosphate => N-Carbamoyl-L-aspartate. Carbamoyl phosphate + L-Aspartate <=> Orthophosphate + N-Carbamoyl-L-aspartate (R01397, EC 2.1.3.2). Catalysed by aspartate carbamoyltransferase catalytic subunit: pyrB (MTY59_49620).
3. N-Carbamoyl-L-aspartate => (S)-Dihydroorotate. (S)-Dihydroorotate + H2O <=> N-Carbamoyl-L-aspartate (R01993, EC 3.5.2.3). Catalysed by dihydroorotase: pyrC (MTY59_49610).
4. (S)-Dihydroorotate => Orotate. (S)-Dihydroorotate + Quinone <=> Orotate + Hydroquinone (R01868, EC 1.3.5.2). Catalysed by dihydroorotate dehydrogenase: pyrD (MTY59_39160).
5. Orotate + 5-Phospho-alpha-D-ribose 1-diphosphate => Orotidine 5'-phosphate. Orotidine 5'-phosphate + Diphosphate <=> Orotate + 5-Phospho-alpha-D-ribose 1-diphosphate (R01870, EC 2.4.2.10). Catalysed by orotate phosphoribosyltransferase: pyrE (MTY59_10190).
6. Orotidine 5'-phosphate => UMP. Orotidine 5'-phosphate <=> UMP + CO2 (R00965, EC 4.1.1.23). Catalysed by orotidine-5'-phosphate decarboxylase: pyrF (MTY59_49570).

Thiamine biosynthesis, prokaryotes, AIR (+ DXP/glycine) => TMP/TPP (module M00895, partly present)
1. Sulfur-carrier protein => Adenylyl-[sulfur-carrier protein]. Reaction R07459.
2. Adenylyl-[sulfur-carrier protein] => Thiocarboxy-[sulfur-carrier protein]. Reaction R07461.
3. New starting compound: Glycine => Iminoglycine. Glycine + Oxygen <=> Iminoglycine + Hydrogen peroxide (R07463, EC 1.4.3.19). Catalysed by glycine oxidase: thiO (MTY59_09820).
4. 1-Deoxy-D-xylulose 5-phosphate + Iminoglycine + Thiocarboxy-[sulfur-carrier protein] => 2-[(2R,5Z)-2-Carboxy-4-methylthiazol-5(2H)-ylidene]ethyl phosphate. 1-Deoxy-D-xylulose 5-phosphate + Iminoglycine + Thiocarboxy-[sulfur-carrier protein] <=> 2-[(2R,5Z)-2-Carboxy-4-methylthiazol-5(2H)-ylidene]ethyl phosphate + Sulfur-carrier protein + 2 H2O (R10247, EC 2.8.1.10). Catalysed by thiazole synthase: thiG (MTY59_09800).
5. 2-[(2R,5Z)-2-Carboxy-4-methylthiazol-5(2H)-ylidene]ethyl phosphate => 2-(2-Carboxy-4-methylthiazol-5-yl)ethyl phosphate. Reaction R09977.
6. New starting compound: Aminoimidazole ribotide => 4-Amino-2-methyl-5-(phosphooxymethyl)pyrimidine. Aminoimidazole ribotide + S-Adenosyl-L-methionine <=> 4-Amino-2-methyl-5-(phosphooxymethyl)pyrimidine + 5'-Deoxyadenosine + L-Methionine + Formate + CO (R03472, EC 4.1.99.17). Catalysed by phosphomethylpyrimidine synthase: thiC (MTY59_09670).
7. 4-Amino-2-methyl-5-(phosphooxymethyl)pyrimidine => 4-Amino-5-hydroxymethyl-2-methylpyrimidine diphosphate. ATP + 4-Amino-2-methyl-5-(phosphooxymethyl)pyrimidine <=> ADP + 4-Amino-5-hydroxymethyl-2-methylpyrimidine diphosphate (R04509, EC 2.7.4.7). Catalysed by hydroxymethylpyrimidine/phosphomethylpyrimidine kinase: thiD (MTY59_09680).
8. 4-Amino-5-hydroxymethyl-2-methylpyrimidine diphosphate + 2-(2-Carboxy-4-methylthiazol-5-yl)ethyl phosphate => Thiamin monophosphate. 4-Amino-5-hydroxymethyl-2-methylpyrimidine diphosphate + 2-(2-Carboxy-4-methylthiazol-5-yl)ethyl phosphate <=> Thiamin monophosphate + Diphosphate + CO2 (R10712, EC 2.5.1.3). Catalysed by thiamine-phosphate pyrophosphorylase: thiE (MTY59_09830).
9. Thiamin monophosphate => Thiamin diphosphate. ATP + Thiamin monophosphate <=> ADP + Thiamin diphosphate (R00617, EC 2.7.4.16). Catalysed by thiamine-monophosphate kinase: thiL (MTY59_54230).

C1-unit interconversion, prokaryotes (module M00140, partly present)
1. Tetrahydrofolate => 5,10-Methylenetetrahydrofolate. 5,10-Methylenetetrahydrofolate + Glycine + H2O <=> Tetrahydrofolate + L-Serine (R00945, EC 2.1.2.1). Catalysed by glycine hydroxymethyltransferase: glyA1 (MTY59_30370).
2. 5,10-Methylenetetrahydrofolate <=> 5,10-Methenyltetrahydrofolate. 5,10-Methylenetetrahydrofolate + NADP+ <=> 5,10-Methenyltetrahydrofolate + NADPH (R01220, EC 1.5.1.5). Catalysed by methylenetetrahydrofolate dehydrogenase (NADP+) / methenyltetrahydrofolate cyclohydrolase: folD (MTY59_05350).
3. 5,10-Methenyltetrahydrofolate <=> 10-Formyltetrahydrofolate. 5,10-Methenyltetrahydrofolate + H2O <=> 10-Formyltetrahydrofolate + H+ (R01655, EC 3.5.4.9). Catalysed by methylenetetrahydrofolate dehydrogenase (NADP+) / methenyltetrahydrofolate cyclohydrolase: folD.
4. 10-Formyltetrahydrofolate => Tetrahydrofolate. Reaction R00943.

Molybdenum cofactor biosynthesis, GTP => molybdenum cofactor (module M00880, partly present)
1. GTP => (8S)-3',8-Cyclo-7,8-dihydroguanosine 5'-triphosphate. GTP + S-Adenosyl-L-methionine + Reduced acceptor <=> (8S)-3',8-Cyclo-7,8-dihydroguanosine 5'-triphosphate + 5'-Deoxyadenosine + L-Methionine + Acceptor (R09394, EC 4.1.99.22). Catalysed by GTP 3',8-cyclase: moaA2 (MTY59_27890).
2. (8S)-3',8-Cyclo-7,8-dihydroguanosine 5'-triphosphate => Precursor Z. (8S)-3',8-Cyclo-7,8-dihydroguanosine 5'-triphosphate + H2O <=> Precursor Z + Diphosphate (R11372, EC 4.6.1.17). Catalysed by cyclic pyranopterin monophosphate synthase: moaC2 (MTY59_27840).
3. Precursor Z => Molybdopterin. Precursor Z + 2 Thiocarboxy-[sulfur-carrier protein] <=> Molybdopterin + 2 Sulfur-carrier protein (R09395, EC 2.8.1.12). Catalysed by molybdopterin synthase catalytic subunit: moaE2 (MTY59_27860).
4. Molybdopterin => Adenylated molybdopterin. Reaction R09726.
5. Adenylated molybdopterin => Molybdoenzyme molybdenum cofactor. Reaction R09735.

Further reactions
- Cobalt-sirohydrochlorin => Cobalt-factor III. Cobalt-sirohydrochlorin + S-Adenosyl-L-methionine <=> Cobalt-factor III + S-Adenosyl-L-homocysteine (R05808, EC 2.1.1.151). Catalysed by precorrin-2 C20-methyltransferase / precorrin-3B C17-methyltransferase: cobIJ.
- Cobalt-precorrin 4 => Cobalt-precorrin 5A. Cobalt-precorrin 4 + S-Adenosyl-L-methionine <=> Cobalt-precorrin 5A + S-Adenosyl-L-homocysteine (R05810, EC 2.1.1.271). Catalysed by precorrin-4/cobalt-precorrin-4 C11-methyltransferase: cobM.
- Cobalt-precorrin 6 => Cobalt-dihydro-precorrin 6. Cobalt-precorrin 6 + NADH + H+ <=> Cobalt-dihydro-precorrin 6 + NAD+ (R05812, EC 1.3.1.106). Catalysed by precorrin-6A/cobalt-precorrin-6A reductase: cobK.
- Cobalt-dihydro-precorrin 6 => Cobalt-precorrin 7. Cobalt-dihydro-precorrin 6 + S-Adenosyl-L-methionine <=> Cobalt-precorrin 7 + S-Adenosyl-L-homocysteine + CO2 (R07774, EC 2.1.1.196). Catalysed by precorrin-6B C5,15-methyltransferase / cobalt-precorrin-6B C5,C15-methyltransferase: cobL.
- Cobalt-precorrin 7 => Cobalt-precorrin 8. Cobalt-precorrin 7 + S-Adenosyl-L-methionine <=> Cobalt-precorrin 8 + S-Adenosyl-L-homocysteine (R07775, EC 2.1.1.289). Catalysed by precorrin-6B C5,15-methyltransferase / cobalt-precorrin-6B C5,C15-methyltransferase: cobL.
- Cobalt-precorrin 8 <=> Cobyrinate (R05814, EC 5.4.99.60). Catalysed by precorrin-8X/cobalt-precorrin-8 methylmutase: cobH.
- Cobyrinate => Cob(II)yrinate a,c diamide. Cobyrinate + 2 L-Glutamine + 2 ATP + 2 H2O <=> Cob(II)yrinate a,c diamide + 2 L-Glutamate + 2 ADP + 2 Orthophosphate (R05815, EC 6.3.5.11). Catalysed by cobyrinic acid a,c-diamide synthase: cobB.
- 3-Ketoglutaryl-[acp] methyl ester => 3-Hydroxyglutaryl-[acp] methyl ester. 3-Ketoglutaryl-[acp] methyl ester + NADPH + H+ <=> 3-Hydroxyglutaryl-[acp] methyl ester + NADP+ (R10116, EC 1.1.1.100). Catalysed by 3-oxoacyl-[acyl-carrier protein] reductase: MTY59_14480, MTY59_44610.
- 3-Ketopimeloyl-[acp] methyl ester => 3-Hydroxypimeloyl-[acp] methyl ester. 3-Ketopimeloyl-[acp] methyl ester + NADPH + H+ <=> 3-Hydroxypimeloyl-[acp] methyl ester + NADP+ (R10120, EC 1.1.1.100). Catalysed by 3-oxoacyl-[acyl-carrier protein] reductase: MTY59_14480, MTY59_44610.
- 4-Hydroxy-3-polyprenylbenzoate => 2-Polyprenylphenol. 2-Polyprenylphenol + CO2 <=> 4-Hydroxy-3-polyprenylbenzoate (R04985, EC 4.1.1.98). Catalysed by flavin prenyltransferase: ubiX (MTY59_45210).
- 2-Methoxy-6-all-trans-polyprenyl-1,4-benzoquinol => 5-Methoxy-2-methyl-3-(all-trans-polyprenyl)benzene-1,4-diol. S-Adenosyl-L-methionine + 2-Methoxy-6-all-trans-polyprenyl-1,4-benzoquinol <=> S-Adenosyl-L-homocysteine + 5-Methoxy-2-methyl-3-(all-trans-polyprenyl)benzene-1,4-diol (R09737, EC 2.1.1.201). Catalysed by demethylmenaquinone methyltransferase / 2-methoxy-6-polyprenyl-1,4-benzoquinol methylase: menG.
- L-Tryptophan => L-Formylkynurenine. L-Tryptophan + Oxygen <=> L-Formylkynurenine (R00678, EC 1.13.11.11). Catalysed by tryptophan 2,3-dioxygenase: MTY59_39930.
- D-Fructose 6-phosphate => D-Mannose 6-phosphate. D-Mannose 6-phosphate <=> D-Fructose 6-phosphate (R00772, EC 5.3.1.8). Catalysed by mannose-6-phosphate isomerase: manA (MTY59_04180).
- D-Mannose 1-phosphate => GDP-mannose. GTP + D-Mannose 1-phosphate <=> Diphosphate + GDP-mannose (R00885, EC 2.7.7.13). Catalysed by mannose-1-phosphate guanylyltransferase: rmlA2 (MTY59_04280).
- D-Glucose 1-phosphate => UDP-glucose. UTP + D-Glucose 1-phosphate <=> Diphosphate + UDP-glucose (R00289, EC 2.7.7.9). Catalysed by UTP--glucose-1-phosphate uridylyltransferase: galU (MTY59_29050).
- UDP-glucose => UDP-glucuronate. UDP-glucose + H2O + 2 NAD+ <=> UDP-glucuronate + 2 NADH + 2 H+ (R00286, EC 1.1.1.22). Catalysed by UDPglucose 6-dehydrogenase: udgA (MTY59_10470).
- 2-Oxo-3-hydroxy-4-phosphobutanoate <=> O-Phospho-4-hydroxy-L-threonine. O-Phospho-4-hydroxy-L-threonine + 2-Oxoglutarate <=> 2-Oxo-3-hydroxy-4-phosphobutanoate + L-Glutamate (R05085, EC 2.6.1.52). Catalysed by phosphoserine aminotransferase: serC (MTY59_28030).
- Pyridoxine phosphate => Pyridoxal phosphate. Pyridoxine phosphate + Oxygen <=> Hydrogen peroxide + Pyridoxal phosphate (R00278, EC 1.4.3.5). Catalysed by pyridoxamine 5'-phosphate oxidase: pdxH (MTY59_28080).
- (2S)-2-Phospholactate => (2S)-Lactyl-2-diphospho-5'-guanosine. (2S)-2-Phospholactate + GTP <=> (2S)-Lactyl-2-diphospho-5'-guanosine + Diphosphate (R09397, EC 2.7.7.68). Catalysed by 2-phospho-L-lactate/phosphoenolpyruvate guanylyltransferase: cofC (MTY59_54270).
- (2S)-Lactyl-2-diphospho-5'-guanosine + 7,8-Didemethyl-8-hydroxy-5-deazariboflavin => Coenzyme F420-0. 7,8-Didemethyl-8-hydroxy-5-deazariboflavin + (2S)-Lactyl-2-diphospho-5'-guanosine <=> Coenzyme F420-0 + GMP (R09398, EC 2.7.8.28). Catalysed by LPPG:FO 2-phospho-L-lactate transferase: cofD (MTY59_04240).
- 3-Aminopropanal => beta-Alanine. 3-Aminopropanal + NAD+ + H2O <=> beta-Alanine + NADH + H+ (R00904, EC 1.2.1.3). Catalysed by aldehyde dehydrogenase (NAD+): MTY59_31610, MTY59_34040.
- 8-Amino-7-(carboxyamino)nonanoate => Dethiobiotin. 8-Amino-7-(carboxyamino)nonanoate + ATP <=> Dethiobiotin + ADP + Orthophosphate (R12934, EC 6.3.3.3). Catalysed by dethiobiotin synthetase: bioD.
- L-Glutamate => gamma-L-Glutamyl-L-cysteine. ATP + L-Glutamate + L-Cysteine <=> ADP + Orthophosphate + gamma-L-Glutamyl-L-cysteine (R00894, EC 6.3.2.2). Catalysed by glutamate---cysteine ligase: gshA (MTY59_22540).
- D-Ribose 5-phosphate + D-Glyceraldehyde 3-phosphate + L-Glutamine => Pyridoxal phosphate. D-Ribose 5-phosphate + D-Glyceraldehyde 3-phosphate + L-Glutamine <=> Pyridoxal phosphate + L-Glutamate + 3 H2O + Orthophosphate (R10089, EC 4.3.3.6). Catalysed by pyridoxal 5'-phosphate synthase pdxS subunit: pdxS (MTY59_50570); pyridoxal 5'-phosphate synthase pdxT subunit: pdxT (MTY59_50550).
- Chorismate => 4-Amino-4-deoxychorismate. Chorismate + L-Glutamine <=> 4-Amino-4-deoxychorismate + L-Glutamate (R01716, EC 2.6.1.85). Catalysed by para-aminobenzoate synthetase component II: trpG (MTY59_15210); para-aminobenzoate synthetase component I: pabB (MTY59_29340).
- Phylloquinone => Phylloquinol. Phylloquinone + NADH + H+ <=> Phylloquinol + NAD+ (R03816, EC 1.6.5.2). Catalysed by NAD(P)H dehydrogenase (quinone): wrbA (MTY59_54400).
- Heme => Heme O. Heme + H2O + trans,trans-Farnesyl diphosphate <=> Heme O + Diphosphate (R07411, EC 2.5.1.141). Catalysed by heme o synthase: ctaB (MTY59_48900).
- GTP => 7,8-Dihydroneopterin 3'-triphosphate. GTP + H2O <=> 7,8-Dihydroneopterin 3'-triphosphate + Formate (R00424, EC 3.5.4.16). Catalysed by GTP cyclohydrolase IA: folE (MTY59_23590).
- 4-Methyl-5-(2-phosphooxyethyl)thiazole + 4-Amino-5-hydroxymethyl-2-methylpyrimidine diphosphate => Thiamin monophosphate. 4-Amino-5-hydroxymethyl-2-methylpyrimidine diphosphate + 4-Methyl-5-(2-phosphooxyethyl)thiazole <=> Diphosphate + Thiamin monophosphate (R03223, EC 2.5.1.3). Catalysed by thiamine-phosphate pyrophosphorylase: thiE.
- Menaquinone => Menaquinol. Menaquinone + H+ + NADH <=> Menaquinol + NAD+ (R02964, EC 1.6.5.2). Catalysed by NAD(P)H dehydrogenase (quinone): wrbA.
- NAD+ => NADP+. ATP + NAD+ <=> ADP + NADP+ (R00104, EC 2.7.1.23). Catalysed by NAD+ kinase: nadK (MTY59_46220).
- Dihydrofolate <=> Folate. Dihydrofolate + NAD+ <=> Folate + NADH + H+ (R02235, EC 1.5.1.3). Catalysed by dihydrofolate reductase: folA.
- Folate => Tetrahydrofolate. Tetrahydrofolate + 2 NAD+ <=> Folate + 2 NADH + 2 H+ (R00937, EC 1.5.1.3). Catalysed by dihydrofolate reductase: folA.
- Tetrahydrofolate <=> THF-L-glutamate. ATP + Tetrahydrofolate + L-Glutamate <=> ADP + Orthophosphate + THF-L-glutamate (R00942, EC 6.3.2.17). Catalysed by dihydrofolate synthase / folylpolyglutamate synthase: folC.
- Folate => Tetrahydrofolate. Tetrahydrofolate + 2 NADP+ <=> Folate + 2 NADPH + 2 H+ (R00940, EC 1.5.1.3). Catalysed by dihydrofolate reductase: folA.
- Dihydrofolate <=> Folate. Dihydrofolate + NADP+ <=> Folate + NADPH + H+ (R02236, EC 1.5.1.3). Catalysed by dihydrofolate reductase: folA.
- 4-Amino-5-hydroxymethyl-2-methylpyrimidine => 4-Amino-2-methyl-5-(phosphooxymethyl)pyrimidine. ATP + 4-Amino-5-hydroxymethyl-2-methylpyrimidine <=> ADP + 4-Amino-2-methyl-5-(phosphooxymethyl)pyrimidine (R03471, EC 2.7.1.49). Catalysed by hydroxymethylpyrimidine/phosphomethylpyrimidine kinase: thiD.
- Enzyme N6-(dihydrolipoyl)lysine <=> Enzyme N6-(lipoyl)lysine. Enzyme N6-(dihydrolipoyl)lysine + NAD+ <=> Enzyme N6-(lipoyl)lysine + NADH + H+ (R07618, EC 1.8.1.4). Catalysed by dihydrolipoyl dehydrogenase: lpdC (MTY59_09120).
- L-Methionine => S-Adenosyl-L-methionine. Orthophosphate + Diphosphate + S-Adenosyl-L-methionine <=> ATP + L-Methionine + H2O (R00177, EC 2.5.1.6). Catalysed by S-adenosylmethionine synthetase: metK (MTY59_49510).
- Nicotinamide => Nicotinate. Nicotinamide + H2O <=> Nicotinate + Ammonia (R01268, EC 3.5.1.19). Catalysed by nicotinamidase/pyrazinamidase: pncA (MTY59_40400).
- Nicotinate => Nicotinate D-ribonucleotide. Nicotinate D-ribonucleotide + Diphosphate + ADP + Orthophosphate <=> Nicotinate + 5-Phospho-alpha-D-ribose 1-diphosphate + ATP + H2O + H+ (R01724, EC 6.3.4.21). Catalysed by nicotinate phosphoribosyltransferase: pncB1 (MTY59_33110).
- Cob(I)alamin => Cobamide coenzyme. ATP + Cob(I)alamin <=> Triphosphate + Cobamide coenzyme (R01492, EC 2.5.1.17). Catalysed by cob(I)alamin adenosyltransferase: cobO.
- L-Cysteine => [Enzyme]-S-sulfanylcysteine. [Enzyme]-cysteine + L-Cysteine <=> [Enzyme]-S-sulfanylcysteine + L-Alanine (R07460, EC 2.8.1.7). Catalysed by cysteine desulfurase: iscS (MTY59_00120).
- 7,8-Dihydrobiopterin => Tetrahydrobiopterin. Tetrahydrobiopterin + NADP+ <=> 7,8-Dihydrobiopterin + NADPH + H+ (R11765, EC 1.5.1.3). Catalysed by dihydrofolate reductase: folA.
- THF-polyglutamate <=> THF-polyglutamate. ATP + THF-polyglutamate(n) + L-Glutamate <=> ADP + Orthophosphate + THF-polyglutamate(n+1) (R04241, EC 6.3.2.17). Catalysed by dihydrofolate synthase / folylpolyglutamate synthase: folC.

Modules complete in this genome
- Adenine ribonucleotide biosynthesis, IMP => ADP,ATP (M00049)
- Pyrimidine ribonucleotide biosynthesis, UMP => UDP/UTP,CDP/CTP (M00052)
- NAD biosynthesis, aspartate => quinolinate => NAD (M00115)
- Pantothenate biosynthesis, valine/L-aspartate => pantothenate (M00119)
- Coenzyme A biosynthesis, pantothenate => CoA (M00120)
- Cobalamin biosynthesis, cobyrinate a,c-diamide => cobalamin (M00122)
- Biotin biosynthesis, pimeloyl-ACP/CoA => biotin (M00123)
- Siroheme biosynthesis, glutamyl-tRNA => siroheme (M00846)
- Lipoic acid biosynthesis, plants and bacteria, octanoyl-ACP => dihydrolipoyl-E2/H (M00881)
- Pyridoxal phosphate biosynthesis, R5P + glyceraldehyde-3P + glutamine => pyridoxal-P (M00916)
